SRR22360819_bin.26 (ParkinsonLab/Chicken_microbiome): glucosylglycerol biosynthesis
Organism: an organism or community that the file does not name
5 reactions and 2 genes.

reaction | equation | compartment | EC | gene rule | PMID
rxn00704_c0: alpha-D-Glucose 1-phosphate 1,6-phosphomutase | Glucose-1-phosphate <=> D-glucose-6-phosphate | cytosol | 5.4.2.2, 2.7.5.1 | k141_60154_6462_4954 | -
rxn00778_c0: D-Ribose 1,5-phosphomutase | Ribose 1-phosphate <=> ribose-5-phosphate | cytosol | 5.4.2.7, 2.7.5.6 | k141_158960_7090_8205 or k141_60154_6462_4954 | -
rxn02379_c0: alpha-D-Hexose 1-phosphate 1,6-phosphomutase | alpha-D-Hexose 1-phosphate <=> alpha-D-Hexose 6-phosphate | cytosol | 5.4.2.2, 2.7.5.1 | k141_60154_6462_4954 | -
rxn12204_c0: alpha-D-glucose 1,6-phosphomutase | Glucose-1-phosphate <=> beta-D-Glucose 6-phosphate | cytosol | 5.4.2.2, 2.7.5.1 | k141_60154_6462_4954 | -
rxn15115_c0: D-Ribose 1,5-phosphomutase | Ribose 1-phosphate <=> alpha-D-Ribose 5-phosphate | cytosol | 5.4.2.7, 2.7.5.6 | k141_158960_7090_8205 or k141_60154_6462_4954 | -

Genes: k141_60154_6462_4954, k141_158960_7090_8205